One subsystem of AGORA2 Streptococcus pneumoniae SPN072838, a genome-scale metabolic model of Streptococcus pneumoniae SPN072838, version 2.01: 11 reactions and 9 genes.

reaction | equation | compartment | EC | gene rule | PMID
aspartate kinase, irreversible | L-aspartate + ATP => 4-Phospho-L-aspartate + ADP | cytosol | - | 869305.3.883.peg | -
aspartate-semialdehyde dehydrogenase | L-Aspartate 4-semialdehyde + NADP+ + phosphate <=> 4-Phospho-L-aspartate + H+ + NADPH | cytosol | 1.2.1.11 | 869305.3.1691_2.peg | -
homoserine dehydrogenase (NADH) | L-homoserine + NAD+ <=> L-Aspartate 4-semialdehyde + H+ + NADH | cytosol | 1.1.1.3 | 869305.3.1372.peg | -
homoserine dehydrogenase (NADPH) | L-homoserine + NADP+ <=> L-Aspartate 4-semialdehyde + H+ + NADPH | cytosol | 1.1.1.3 | 869305.3.1372.peg | -
homoserine kinase | ATP + L-homoserine => ADP + H+ + O-phosphonato-L-homoserine(2-) | cytosol | 2.7.1.39 | 869305.3.1373_6.peg | -
Threonine Synthase | H2O + O-phosphonato-L-homoserine(2-) => phosphate + L-threonine | cytosol | 4.2.3.1 | 869305.3.126.peg | -
L-Threonine Deaminase | L-threonine => 2-Oxobutanoate + Ammonium | cytosol | 4.3.1.19 | 869305.3.849_3.peg | -
3-Phospho-D-glycerateNAD+ 2-oxidoreductase | 3-Phospho-D-glycerate + NAD+ <=> 3-phosphonatooxypyruvate(3-) + H+ + NADH | cytosol | 1.1.1.95 | - | -
Phosphoserine Transaminase | 3-phosphonatooxypyruvate(3-) + L-glutamate => 2-Oxoglutarate + O-Phospho-L-serine | cytosol | 2.6.1.52 | - | -
Phosphoserine Phosphatase (L-Serine) | H2O + O-Phospho-L-serine => phosphate + L-serine | cytosol | 3.1.3.3 | 869305.3.1566_4.peg or 869305.3.1567_4.peg | -
Glycine Hydroxymethyltransferase, Reversible | L-serine + 5,6,7,8-Tetrahydrofolate <=> Glycine + H2O + 5,10-Methylenetetrahydrofolate | cytosol | 2.1.2.1 | 869305.3.1682.peg | -

Genes: 869305.3.1691_2.peg, 869305.3.883.peg, 869305.3.1682.peg, 869305.3.1372.peg, 869305.3.1373_6.peg, 869305.3.1566_4.peg, 869305.3.1567_4.peg, 869305.3.849_3.peg, 869305.3.126.peg

Subsystem: Glycine, serine, alanine, and threonine metabolism